Exchange and demand reactions in Alistipes senegalensis JC50
Subsystem of EMBL GEMs Alistipes senegalensis JC50, a genome-scale metabolic model of Alistipes senegalensis JC50. It holds 125 reactions.

Boundary reactions, extracellular space, both ways: (S)-Propane-1,2-diol; D-Glucose; H2O; H+; L-Leucine; 3-Methylbutanoic acid; Chloride; L-Arabinose; L Arabinitol; 4-Aminobutanoate; Acetaldehyde; Acetate; Choline; Phosphate; Adenosine; Inosine; Ammonium; L-Malate; L-Asparagine; D-Alanine; L-Glutamine; Cys-Gly; N-Acetyl-D-glucosamine(anhydrous)N-Acetylmuramic acid; D Arabinose; Fe3+; L-Aspartate; Arsenite; Arsenate; Potassium; Cellobiose; Methanol; Alpha Methyl D glucoside; Beta Methylglucoside; Butyrate (n-C4:0); Benzoate; Calcium; Choline sulfate; Citrate; Magnesium; Mn2+; Co2+; Zinc; Formate; CO2; Cu2+; O2; L-Glutamate; Cytidine; Deoxyadenosine; Deoxyinosine; Decanoate (n-C10:0); Deoxycytidine; Deoxyguanosine; D-Serine; Deoxyuridine; D-Galacturonate; Ethanolamine; Ethanol; H2; Fe2+; Enterochelin; Fe-enterobactin; L-Fucose; Sn-Glycero-3-phosphoethanolamine; D-Galactose; Beta D-Galactose; Galactitol; D-Gluconate; D-Glucarate; D-Glucuronate; Beta-1,3/1,4-glucan (Barley, n=6, Glc beta1->3,4 Glc); Beta-1,3/1,4-glucan (Barley, n=4, Glc beta1->3,4 Glc); Glycerol 3-phosphate; D-Glyceraldehyde; Glycolate; Glycerol; Guanosine; Guanine; Hydrogen sulfide; 4-Hydroxyphenylacetate; Hypoxanthine; Indole 3 acetaldehyde; L-Idonate; L-Isoleucine; Myo-Inositol; KDO(2)-lipid IV(A); Lactose; L-alanine-L-glutamate; L-Lactate; Laminaribiose; Laminarin (n=30 repeat units, beta -1,3 glc); L-Lyxose; Maltoheptaose; D-Mannose 1-phosphate; Mannotetraose; Melibiose; Methanesulfonate; Nitrite; Nitrate; Uridine; Undecaprenyl diphosphate galactose-rhamnose-mannose-abequose-acetyl; Octanoate (n-C8:0); Phenylacetic acid; Propionate (n-C3:0); L-Prolinylglycine; Pyridoxine; Pyruvate; Sulfate; L-Valine; Raffinose; Ribitol; Spermidine; Urea; L-Rhamnose; D-Sorbitol; D-tartrate; Thiamin; Thymidine; Trehalose; Xanthine; Xanthosine; Xylan (4 backbone units, 1 glcur side chain); Xylotriose; D-Xylose; Xylobiose.